One subsystem of P1_C12 (Mvgnu/glyclact), a genome-scale metabolic model of an organism or community that the file does not name: 25 reactions and 27 genes.
The model file names no subsystems; reactions are grouped by the subsystem or pathway that their identifiers have in BiGG, VMH, KEGG or MetaCyc, so a group may be only a fragment of its pathway.

1. Acetaldehyde reversible transport
   Acetaldehyde [extracellular space] <=> Acetaldehyde [cytosol]
   Genes: none (spontaneous)

2. N-acetyl-D-mannosamine transport via PTS
   N-Acetyl-D-mannosamine [extracellular space] + Phosphoenolpyruvate [cytosol] => N-Acetyl-D-mannosamine 6-phosphate [cytosol] + Pyruvate [cytosol]
   Genes: FDLLJNEI_03371 or FDLLJNEI_03926

3. Choline transport via proton symport
   Choline [extracellular space] + H+ [extracellular space] => Choline [cytosol] + H+ [cytosol]
   Genes: FDLLJNEI_00832

4. L cysteine reversible transport via proton symport
   L-Cysteine [extracellular space] + H+ [extracellular space] => L-Cysteine [cytosol] + H+ [cytosol]
   Genes: FDLLJNEI_00666

5. Deoxyadenosine transport in via proton symport
   Deoxyadenosine [extracellular space] + H+ [extracellular space] => Deoxyadenosine [cytosol] + H+ [cytosol]
   Genes: FDLLJNEI_00760

6. Deoxycytidine transport in via proton symport
   Deoxycytidine [extracellular space] + H+ [extracellular space] => Deoxycytidine [cytosol] + H+ [cytosol]
   Genes: FDLLJNEI_00760

7. Deoxyribose transport via ABC system
   ATP [cytosol] + Deoxyribose [extracellular space] + H2O [cytosol] => ADP [cytosol] + Deoxyribose [cytosol] + H+ [cytosol] + Phosphate [cytosol]
   Genes: FDLLJNEI_01369 and FDLLJNEI_04174 and FDLLJNEI_04175 and FDLLJNEI_04412

8. Deoxyuridine transport in via proton symport
   Deoxyuridine [extracellular space] + H+ [extracellular space] => Deoxyuridine [cytosol] + H+ [cytosol]
   Genes: FDLLJNEI_00760

9. D lactate transport via proton symport
   H+ [extracellular space] + D-Lactate [extracellular space] => H+ [cytosol] + D-Lactate [cytosol]
   Genes: FDLLJNEI_03796

10. Iron  II  transport
   Fe2+ [extracellular space] => Fe2+ [cytosol]
   Genes: FDLLJNEI_02269 or FDLLJNEI_03938

11. Transport of N-Formimidoyl-L-Glutamate
   N-Formimidoyl-L-glutamate [cytosol] <=> N-Formimidoyl-L-glutamate [extracellular space]

12. Fructose transport via PEP:Pyr PTS (f6p generating)
   D-Fructose [extracellular space] + Phosphoenolpyruvate [cytosol] => D-Fructose 6-phosphate [cytosol] + Pyruvate [cytosol]
   Genes: FDLLJNEI_02320 or FDLLJNEI_04238 or FDLLJNEI_04251 or (FDLLJNEI_00300 and FDLLJNEI_00301) or (FDLLJNEI_02320 and FDLLJNEI_04237) or (FDLLJNEI_02321 and FDLLJNEI_02322 and FDLLJNEI_02323) or (FDLLJNEI_02320 and FDLLJNEI_03566 and FDLLJNEI_03567 and FDLLJNEI_03568)

13. D-glucose transport in via proton symport
   D-Glucose [extracellular space] + H+ [extracellular space] => D-Glucose [cytosol] + H+ [cytosol]
   Genes: FDLLJNEI_04255

14. Guanine transport
   Guanine [extracellular space] <=> Guanine [cytosol]
   Genes: FDLLJNEI_01556

15. H2O transport via diffusion
   H2O [extracellular space] <=> H2O [cytosol]
   Genes: none (spontaneous)

16. Potassium reversible transport  via proton symport
   H+ [extracellular space] + Potassium [extracellular space] => H+ [cytosol] + Potassium [cytosol]

17. Octadecenoate  n C181  transport in via uniport
   Octadecenoate (n-C18:1) [extracellular space] <=> Octadecenoate (n-C18:1) [cytosol]

18. Phenylacetaldehyde transport  extracellular
   Phenylacetaldehyde [cytosol] <=> Phenylacetaldehyde [extracellular space]

19. Heme transport
   Protoheme [extracellular space] <=> Protoheme [cytosol]

20. Spermidine transport in via proton antiport
   H+ [extracellular space] + Spermidine [cytosol] => H+ [cytosol] + Spermidine [extracellular space]
   Genes: FDLLJNEI_01499

21. Thymine reversible transport via facilated diffusion
   Thymine [extracellular space] <=> Thymine [cytosol]
   Genes: FDLLJNEI_01556

22. Uracil transport via facilated diffusion
   Uracil [extracellular space] <=> Uracil [cytosol]
   Genes: FDLLJNEI_01556

23. Uridine transport in via proton symport
   H+ [extracellular space] + Uridine [extracellular space] => H+ [cytosol] + Uridine [cytosol]
   Genes: FDLLJNEI_00760

24. D xylose reversible transport
   D-Xylose [extracellular space] <=> D-Xylose [cytosol]
   Genes: FDLLJNEI_02320 and FDLLJNEI_03566

25. Major Facilitator(MFS) TCDB:2.A.1.44.1
   L-Homoserine [extracellular space] <=> L-Homoserine [cytosol]

Genes: FDLLJNEI_03371, FDLLJNEI_03926, FDLLJNEI_00832, FDLLJNEI_00666, FDLLJNEI_00760, FDLLJNEI_01369, FDLLJNEI_04174, FDLLJNEI_04175, FDLLJNEI_04412, FDLLJNEI_03796, FDLLJNEI_02269, FDLLJNEI_03938, FDLLJNEI_02320, FDLLJNEI_04238, FDLLJNEI_04251, FDLLJNEI_00300, FDLLJNEI_00301, FDLLJNEI_04237, FDLLJNEI_02321, FDLLJNEI_02322, FDLLJNEI_02323, FDLLJNEI_03566, FDLLJNEI_03567, FDLLJNEI_03568, FDLLJNEI_04255, FDLLJNEI_01556, FDLLJNEI_01499

Subsystem: Transport, extracellular